817.86 (emmamglass/PATHGENN): Folate biosynthesis
Organism: Bacteroides fragilis
17 reactions and 20 genes.
The model file names no subsystems; reactions are grouped by the subsystem or pathway that their identifiers have in BiGG, VMH, KEGG or MetaCyc, so a group may be only a fragment of its pathway.
Identifiers like mtuh:I917_06110 are KEGG genes, often of other species, which seem to stand in for this genome's matching genes.

reaction | equation | compartment | EC | gene rule | PMID
Molybdenum Cofactor Biosynthesis Protein 1 | H2O + GTP -> 8-amino-2,12,12-trihydroxy-4,4a,5a,6,9,10,11,11a,12,12a-decahydro-[1,3,2]dioxaphosphinino[4',5':5,6]pyrano[3,2-g]pteridine 2-oxide + PPi + H+ | cytosol | 4.1.99.18 | mtuh:I917_06110 or afr:AFE_2559 or rpy:Y013_07080 or dmt:DESME_00875 | -
Gtp 8,9-Hydrolase | H2O + GTP -> Formamidopyrimidine nucleoside triphosphate + H+ | cytosol | 3.5.4.16 | bfr:BF3954 or wsu:WS2117 or hmr:Hipma_1247 | -
Formamidopyrimidine Nucleoside Triphosphate Amidohydrolase | H2O + Formamidopyrimidine nucleoside triphosphate <-> 2,5-Diaminopyrimidine nucleoside triphosphate + Formate + H+ | cytosol | 3.5.4.16 | bfr:BF3954 or wsu:WS2117 or hmr:Hipma_1247 | -
2,5-Diaminopyrimidine Nucleoside Triphosphate Mutase | 2,5-Diaminopyrimidine nucleoside triphosphate <-> 2,5-Diamino-6-(5'-triphosphoryl-3',4'-trihydroxy-2'-oxopentyl)- amino-4-oxopyrimidine | cytosol | 3.5.4.16 | bfr:BF3954 or wsu:WS2117 or hmr:Hipma_1247 | -
2-Amino-4-Hydroxy-6-(Erythro-1,2,3-Trihydroxypropyl) Dihydropteridine Triphosphate Hydrolase | 2,5-Diamino-6-(5'-triphosphoryl-3',4'-trihydroxy-2'-oxopentyl)- amino-4-oxopyrimidine -> H2O + 7,8-Dihydroneopterin 3'-triphosphate | cytosol | 3.5.4.16 | bfr:BF3954 or wsu:WS2117 or hmr:Hipma_1247 | -
2-Amino-4-Hydroxy-6-(Erythro-1,2,3-Trihydroxypropyl) Dihydropteridine Triphosphate Phosphohydrolase (Alkaline Optimum) | 7,8-Dihydroneopterin 3'-triphosphate + 3 H2O -> Dihydroneopterin + 3 Phosphate + 2 H+ | cytosol | 3.1.3.1 | llm:llmg_1854 or bfr:BF0480 | -
Dihydroneopterin Aldolase | Dihydroneopterin <-> Glycolaldehyde + 6-hydroxymethyl dihydropterin | cytosol | 4.1.2.25 | bfr:BF3830 | -
2-amino-4-hydroxy-6-hydroxymethyldihydropteridine diphosphokinase | 6-hydroxymethyl dihydropterin + ATP <-> 2-Amino-4-hydroxy-6-hydroxymethyl-7-8-dihydropteridinediphosphate + AMP + 2 H+ | cytosol | 2.7.6.3 | bfg:BF638R_2337 or bfs:BF9343_0070 or glj:GKIL_3835 | -
(2-amino-4-hydroxy-7,8-dihydropteridin-6-yl)methyl-diphosphate:4-aminobenzoate 2-amino-4-hydroxydihydropteridine-6-methenyltransferase | ABEE + 2-Amino-4-hydroxy-6-hydroxymethyl-7-8-dihydropteridinediphosphate -> PPi + Dihydropteroate | cytosol | 2.5.1.15 | bfr:BF0457 | -
7,8-dihydrofolate synthetase | Dihydropteroate + ATP + L-Glutamate -> ADP + Phosphate + H+ + Dihydrofolate | cytosol | 6.3.2.12, 6.3.2.17 | bfg:BF638R_2858 | -
2-Amino-4-hydroxy-6-hydroxymethyl-7,8-dihydropteridine:4- | ABEE + 6-hydroxymethyl dihydropterin <-> H2O + Dihydropteroate | cytosol | 2.5.1.15 | bfr:BF0457 | -
2-Amino-4-Hydroxy-6-(Erythro-1,2,3-Trihydroxypropyl) Dihydropteridine Triphosphate Lyase | 7,8-Dihydroneopterin 3'-triphosphate <-> 6-Pyruvoyltetrahydropterin + Triphosphate | cytosol | 4.2.3.12 | bfr:BF3596 | -
7,8-Dihydroneopterin 3'-Triphosphate Acetaldehyde-Lyase (6-Carboxy-5,6,7,8-Tetrahydropterin And Triphosphate-Forming) | H2O + 7,8-Dihydroneopterin 3'-triphosphate <-> 2-amino-4-oxo-3,4,5,6,7,8-hexahydropteridine-6-carboxylate + H+ + Acetaldehyde + Triphosphate | cytosol | 4.1.2.50 | bfr:BF3596 | -
7-carboxy-7-carbaguanine:ammonia ligase (ADP-forming) | 2-amino-4-oxo-4,7-dihydro-3H-pyrrolo[2,3-d]pyrimidine-5-carboxylate + ATP + NH3 -> 7-Cyano-7-deazaguanine + H2O + ADP + Phosphate + H+ | cytosol | 6.3.4.20 | bfs:BF9343_1327 | -
Aminodeoxychorismate Synthase | L-Glutamine + Chorismate <-> ADC + L-Glutamate | cytosol | 2.6.1.85 | bfs:BF9343_2250 | -
Tetrahydromethanopterin:Alpha-L-Glutamate Ligase (Adp-Forming) | ATP + L-Glutamate + H4MPT -> tetrahydrosarcinapterin + ADP + Phosphate + H+ | cytosol | 6.3.2.33 | mvn:Mevan_1580 | -
Aminodeoxychorismate Lyase | ADC -> Pyruvate + H+ + ABEE | cytosol | 4.1.3.38 | bfs:BF9343_2251 | -

Genes: llm:llmg_1854, bfr:BF0480, mtuh:I917_06110, afr:AFE_2559, rpy:Y013_07080, dmt:DESME_00875, bfg:BF638R_2337, bfs:BF9343_0070, glj:GKIL_3835, bfr:BF3954, wsu:WS2117, hmr:Hipma_1247, bfs:BF9343_1327, bfr:BF3596, bfr:BF3830, bfs:BF9343_2250, bfg:BF638R_2858, mvn:Mevan_1580, bfr:BF0457, bfs:BF9343_2251